Reactions with no subsystem in ecModel of arx (part 7 of 11)
Subsystem of Kmarx (ecModels, model), a genome-scale metabolic model of ecModel of arx. It holds 2407 reactions and 723 genes.

reaction | equation | compartment | EC | gene rule | PMID
r_0896_REV: G10599[c]+G10618[c]<=>G00008[c]+G10622[c] (reversible) | G00008 + G10622 -> G10599 + G10618 | cytoplasm | - | ALG10 | -
r_0896: G10599[c]+G10618[c]<=>G00008[c]+G10622[c] | G10599 + G10618 -> G00008 + G10622 | cytoplasm | - | ALG10 | -
r_0877: G00008[c]+protein asparagine[c]<=>dolichyl diphosphate[c]+G00009[c] | G00008 + protein asparagine -> dolichyl diphosphate + G00009 | cytoplasm | - | STT3 | -
r_0867: Dolichyl-diphosphate phosphohydrolase | dolichyl diphosphate + H2O -> dolichyl phosphate + H+ + phosphate | cytoplasm | - | CAX4 | -
r_0877_REV: G00008[c]+protein asparagine[c]<=>dolichyl diphosphate[c]+G00009[c] (reversible) | dolichyl diphosphate + G00009 -> G00008 + protein asparagine | cytoplasm | - | STT3 | -
arm_r_1173: Dolichyl-diphosphooligosaccharide:protein-L-asparagine oligopolysaccharidotransferase (arm) | dolichyl diphosphooligosaccharide + protein asparagine -> pmet_r_1173 | cytoplasm | - | KLMA_50597 or OST1 or OST2 or OST3 or OST6 or STT3 or WBP1 | -
r_1173No1: Dolichyl-diphosphooligosaccharide:protein-L-asparagine oligopolysaccharidotransferase (No1) | pmet_r_1173 + 0.024172 prot_W0TEL3 -> dolichyl diphosphate + glycoprotein with the oligosaccharide chain attached by N-glycosyl linkage to protein L-asparagine + H+ | cytoplasm | - | KLMA_50597 | -
arm_r_1173_REV: Dolichyl-diphosphooligosaccharide:protein-L-asparagine oligopolysaccharidotransferase (reversible) (arm) | dolichyl diphosphate + glycoprotein with the oligosaccharide chain attached by N-glycosyl linkage to protein L-asparagine + H+ -> pmet_r_1173_REV | cytoplasm | - | KLMA_50597 or OST1 or OST2 or OST3 or OST6 or STT3 or WBP1 | -
r_1173_REVNo1: Dolichyl-diphosphooligosaccharide:protein-L-asparagine oligopolysaccharidotransferase (reversible) (No1) | 0.024172 prot_W0TEL3 + pmet_r_1173_REV -> dolichyl diphosphooligosaccharide + protein asparagine | cytoplasm | - | KLMA_50597 | -
r_1173_REVNo2: Dolichyl-diphosphooligosaccharide:protein-L-asparagine oligopolysaccharidotransferase (reversible) (No2) | 0.024172 prot_W0T4N6 + pmet_r_1173_REV -> dolichyl diphosphooligosaccharide + protein asparagine | cytoplasm | - | OST1 | -
r_1173_REVNo3: Dolichyl-diphosphooligosaccharide:protein-L-asparagine oligopolysaccharidotransferase (reversible) (No3) | 0.024172 prot_W0TGP4 + pmet_r_1173_REV -> dolichyl diphosphooligosaccharide + protein asparagine | cytoplasm | - | OST2 | -
r_1173_REVNo4: Dolichyl-diphosphooligosaccharide:protein-L-asparagine oligopolysaccharidotransferase (reversible) (No4) | 0.024172 prot_W0TGM5 + pmet_r_1173_REV -> dolichyl diphosphooligosaccharide + protein asparagine | cytoplasm | - | OST3 | -
r_1173_REVNo5: Dolichyl-diphosphooligosaccharide:protein-L-asparagine oligopolysaccharidotransferase (reversible) (No5) | 0.024172 prot_W0TCS6 + pmet_r_1173_REV -> dolichyl diphosphooligosaccharide + protein asparagine | cytoplasm | - | OST6 | -
r_1173_REVNo6: Dolichyl-diphosphooligosaccharide:protein-L-asparagine oligopolysaccharidotransferase (reversible) (No6) | 0.024172 prot_W0T9E3 + pmet_r_1173_REV -> dolichyl diphosphooligosaccharide + protein asparagine | cytoplasm | - | STT3 | -
r_1173_REVNo7: Dolichyl-diphosphooligosaccharide:protein-L-asparagine oligopolysaccharidotransferase (reversible) (No7) | 0.024172 prot_W0TG08 + pmet_r_1173_REV -> dolichyl diphosphooligosaccharide + protein asparagine | cytoplasm | - | WBP1 | -
r_1173No2: Dolichyl-diphosphooligosaccharide:protein-L-asparagine oligopolysaccharidotransferase (No2) | pmet_r_1173 + 0.024172 prot_W0T4N6 -> dolichyl diphosphate + glycoprotein with the oligosaccharide chain attached by N-glycosyl linkage to protein L-asparagine + H+ | cytoplasm | - | OST1 | -
r_1173No3: Dolichyl-diphosphooligosaccharide:protein-L-asparagine oligopolysaccharidotransferase (No3) | pmet_r_1173 + 0.024172 prot_W0TGP4 -> dolichyl diphosphate + glycoprotein with the oligosaccharide chain attached by N-glycosyl linkage to protein L-asparagine + H+ | cytoplasm | - | OST2 | -
r_1173No4: Dolichyl-diphosphooligosaccharide:protein-L-asparagine oligopolysaccharidotransferase (No4) | pmet_r_1173 + 0.024172 prot_W0TGM5 -> dolichyl diphosphate + glycoprotein with the oligosaccharide chain attached by N-glycosyl linkage to protein L-asparagine + H+ | cytoplasm | - | OST3 | -
r_1173No5: Dolichyl-diphosphooligosaccharide:protein-L-asparagine oligopolysaccharidotransferase (No5) | pmet_r_1173 + 0.024172 prot_W0TCS6 -> dolichyl diphosphate + glycoprotein with the oligosaccharide chain attached by N-glycosyl linkage to protein L-asparagine + H+ | cytoplasm | - | OST6 | -
r_1173No6: Dolichyl-diphosphooligosaccharide:protein-L-asparagine oligopolysaccharidotransferase (No6) | pmet_r_1173 + 0.024172 prot_W0T9E3 -> dolichyl diphosphate + glycoprotein with the oligosaccharide chain attached by N-glycosyl linkage to protein L-asparagine + H+ | cytoplasm | - | STT3 | -
r_1173No7: Dolichyl-diphosphooligosaccharide:protein-L-asparagine oligopolysaccharidotransferase (No7) | pmet_r_1173 + 0.024172 prot_W0TG08 -> dolichyl diphosphate + glycoprotein with the oligosaccharide chain attached by N-glycosyl linkage to protein L-asparagine + H+ | cytoplasm | - | WBP1 | -
r_0866_REVNo1: G00007[c]+G10618[c]<=>G10598[c]+G10622[c] (reversible) (No1) | G10598 + G10622 + 5.848e-07 prot_W0TH19 -> G00007 + G10618 | cytoplasm | - | ALG6 | -
r_0866No1: G00007[c]+G10618[c]<=>G10598[c]+G10622[c] (No1) | G00007 + G10618 + 5.848e-07 prot_W0TH19 -> G10598 + G10622 | cytoplasm | - | ALG6 | -
r_0894No1: G10598[c]+G10618[c]<=>G10599[c]+G10622[c] (No1) | G10598 + G10618 + 5.848e-07 prot_W0TBT7 -> G10599 + G10622 | cytoplasm | - | ALG8 | -
r_0894_REVNo1: G10598[c]+G10618[c]<=>G10599[c]+G10622[c] (reversible) (No1) | G10599 + G10622 + 5.848e-07 prot_W0TBT7 -> G10598 + G10618 | cytoplasm | - | ALG8 | -
r_0886_REVNo1: G00006[c]+G10617[c]<=>G10595[c]+G10622[c] (reversible) (No1) | G10595 + G10622 + 5.848e-07 prot_W0TH32 -> G00006 + G10617 | cytoplasm | - | ALG3 | -
r_0886No1: G00006[c]+G10617[c]<=>G10595[c]+G10622[c] (No1) | G00006 + G10617 + 5.848e-07 prot_W0TH32 -> G10595 + G10622 | cytoplasm | - | ALG3 | -
r_0888No1: G10595[c]+G10617[c]<=>G10596[c]+G10622[c] (No1) | G10595 + G10617 + 5.848e-07 prot_W0TDV8 -> G10596 + G10622 | cytoplasm | - | ALG9 | -
r_0890No1: G10596[c]+G10617[c]<=>G10597[c]+G10622[c] (No1) | G10596 + G10617 + 5.848e-07 prot_W0TEI0 -> G10597 + G10622 | cytoplasm | - | ALG12 | -
r_0892No1: G10597[c]+G10617[c]<=>G00007[c]+G10622[c] (No1) | G10597 + G10617 + 5.848e-07 prot_W0TDV8 -> G00007 + G10622 | cytoplasm | - | ALG9 | -
r_0892_REVNo1: G10597[c]+G10617[c]<=>G00007[c]+G10622[c] (reversible) (No1) | G00007 + G10622 + 5.848e-07 prot_W0TDV8 -> G10597 + G10617 | cytoplasm | - | ALG9 | -
r_0890_REVNo1: G10596[c]+G10617[c]<=>G10597[c]+G10622[c] (reversible) (No1) | G10597 + G10622 + 5.848e-07 prot_W0TEI0 -> G10596 + G10617 | cytoplasm | - | ALG12 | -
r_0888_REVNo1: G10595[c]+G10617[c]<=>G10596[c]+G10622[c] (reversible) (No1) | G10596 + G10622 + 5.848e-07 prot_W0TDV8 -> G10595 + G10617 | cytoplasm | - | ALG9 | -
r_0909_REV: 1-phosphatidyl-1D-myo-inositol[c]+G10610[c]<=>G00143[c]+G10619[c] (reversible) | G00143 + G10619 -> 1-phosphatidyl-1D-myo-inositol + G10610 | cytoplasm | - | GPI1 | -
r_0384_REV: acyl-CoA:1-acyl-sn-glycero-3-phosphoinositol O-acyltransferase (reversible) | 1-phosphatidyl-1D-myo-inositol + CoA -> 1-acylglycerophosphoinositol + acyl-CoA | cytoplasm | - | ALE1 or TAZ1 | -
r_0384: acyl-CoA:1-acyl-sn-glycero-3-phosphoinositol O-acyltransferase | 1-acylglycerophosphoinositol + acyl-CoA -> 1-phosphatidyl-1D-myo-inositol + CoA | cytoplasm | - | ALE1 or TAZ1 | -
r_0385: acyl-CoA[c]+monolysocardiolipin[c]<=>cardiolipin[c]+coenzyme A[c] | acyl-CoA + monolysocardiolipin -> cardiolipin + CoA | cytoplasm | - | ALE1 or TAZ1 | -
r_0385_REV: acyl-CoA[c]+monolysocardiolipin[c]<=>cardiolipin[c]+coenzyme A[c] (reversible) | cardiolipin + CoA -> acyl-CoA + monolysocardiolipin | cytoplasm | - | ALE1 or TAZ1 | -
r_0402: acyl-CoA:sphingosine N-acyltransferase | acyl-CoA + sphinganine -> CoA + dihydroceramide | cytoplasm | - | LAG1 or lag1 | -
r_0403: N-acylsphingosine amidohydrolase | dihydroceramide + H2O -> fatty acid + sphinganine | cytoplasm | - | YDC1 | -
r_0397: ATP:sphinganine 1-phosphotransferase | ATP + sphinganine -> ADP + H+ + sphinganine 1-phosphate | cytoplasm | - | LCB5 | -
r_0404: 3-sn-phosphatidate phosphohydrolase | H2O + sphinganine 1-phosphate -> phosphate + sphinganine | cytoplasm | - | DPP1 or LCB3 or LPP1 or PAH1 | -
r_0407: Sphinganine, NADPH: oxygen oxidoreductase (4-hydroxylating) | H+ + NADPH + oxygen + sphinganine -> H2O + NADP(+) + phytosphingosine | cytoplasm | - | SUR2 | -
r_0408: Dihydroceramide, NADPH: oxygen oxidoreductase (4-hydroxylating) | dihydroceramide + H+ + NADPH + oxygen -> H2O + NADP(+) + phytoceramide | cytoplasm | - | SUR2 | -
r_0409: Phytoceramide amidohydrolase | H2O + phytoceramide -> fatty acid + phytosphingosine | cytoplasm | - | YDC1 | -
r_1141_REV: acyl-CoA synthesis (reversible) | acyl-CoA + AMP + diphosphate + H+ -> ATP + CoA + fatty acid | cytoplasm | - | FAA1 or FAA2 | -
r_0874No1: G00001[c]+G10610[c]<=>G00002[c]+G10619[c] (No1) | G00001 + G10610 + 5.848e-07 prot_W0T9P8 + 5.848e-07 prot_W0TCQ7 -> G00002 + G10619 | cytoplasm | - | ALG14 and ALG13 | -
r_0874_REVNo1: G00001[c]+G10610[c]<=>G00002[c]+G10619[c] (reversible) (No1) | G00002 + G10619 + 5.848e-07 prot_W0T9P8 + 5.848e-07 prot_W0TCQ7 -> G00001 + G10610 | cytoplasm | - | ALG14 and ALG13 | -
r_0158: ATP:1-phosphatidyl-1D-myo-inositol-3-phosphate 5-phosphotransferase | 1-phosphatidyl-1D-myo-inositol 3-phosphate + ATP -> 1-phosphatidyl-1D-myo-inositol 3,5-bisphosphate + ADP + H+ | cytoplasm | - | FAB1 | -
r_0158_REV: ATP:1-phosphatidyl-1D-myo-inositol-3-phosphate 5-phosphotransferase (reversible) | 1-phosphatidyl-1D-myo-inositol 3,5-bisphosphate + ADP + H+ -> 1-phosphatidyl-1D-myo-inositol 3-phosphate + ATP | cytoplasm | - | FAB1 | -
r_0632No1: CDP-diacylglycerol:L-serine 3-phosphatidyltransferase (No1) | CDP-diacylglycerol + L-serine + 8.547e-07 prot_W0T5M1 -> CMP + phosphatidyl-L-serine | cytoplasm | - | CHO1 | -
arm_r_0373: Phsophatidyl-L-serine carboxy-lyase (arm) | phosphatidyl-L-serine -> pmet_r_0373 | cytoplasm | - | PSD1 or PSD2 | -
r_0373No1: Phsophatidyl-L-serine carboxy-lyase (No1) | pmet_r_0373 + 0.0052083 prot_W0TAT2 -> CO2 + phosphatidylethanolamine | cytoplasm | - | PSD1 | -
r_0913: 6-O-{alpha-D-mannosyl-(1->2)-alpha-D-mannosyl-(1->6)-2-O-[(2-aminoethyl)phosphoryl]-alpha-D-mannosyl-(1->4)-alpha-D-glucosaminyl}-O-acyl-1-phosphatidyl-1D-myo-inositol[c]+phosphatidylethanolamine[c]=>6-[6-(2-aminoethylphosphoryl)-alpha-mannosyl-(1->6)-2-(2-aminoethylphosphoryl)-alpha-mannosyl-(1->6)-alpha-2-(2-aminoethylphosphoryl)mannosyl-(1->4)-alpha-glucosaminyl]-O-acyl-1-phosphatidyl-1D-myo-inositol[c]+diglyceride[c] | 6-O-{alpha-D-mannosyl-(1->2)-alpha-D-mannosyl-(1->6)-2-O-[(2-aminoethyl)phosphoryl]-alpha-D-mannosyl-(1->4)-alpha-D-glucosaminyl}-O-acyl-1-phosphatidyl-1D-myo-inositol + phosphatidylethanolamine -> 6-[6-(2-aminoethylphosphoryl)-alpha-mannosyl-(1->6)-2-(2-aminoethylphosphoryl)-alpha-mannosyl-(1->6)-alpha-2-(2-aminoethylphosphoryl)mannosyl-(1->4)-alpha-glucosaminyl]-O-acyl-1-phosphatidyl-1D-myo-inositol + diglyceride | cytoplasm | - | GPI13 | -
r_0847: CMP-2-aminoethylphosphonate:1,2-diacylglycerol ethanolaminephosphotransferase | CMP-2-aminoethylphosphonate + diglyceride -> CMP + diacylglyceryl-2-aminoethylphosphonate + H+ | cytoplasm | - | CPT1 | -
r_1178_REV: G00140[c]+phosphatidylethanolamine[c]<=>diglyceride[c]+G00141[c] (reversible) | diglyceride + G00141 -> G00140 + phosphatidylethanolamine | cytoplasm | - | GPI13 | -
r_1178: G00140[c]+phosphatidylethanolamine[c]<=>diglyceride[c]+G00141[c] | G00140 + phosphatidylethanolamine -> diglyceride + G00141 | cytoplasm | - | GPI13 | -
r_0372No1: Phosphatidylethanolamine phosphatidohydrolase (No1) | H2O + phosphatidylethanolamine + 0.00029869 prot_W0TA07 -> ethanolamine + H+ + phosphatidate | cytoplasm | - | SPO14 | -
r_0373No2: Phsophatidyl-L-serine carboxy-lyase (No2) | pmet_r_0373 + 0.0052083 prot_W0TBL5 -> CO2 + phosphatidylethanolamine | cytoplasm | - | PSD2 | -
arm_r_0379: 1-Acyl-sn-glycero-3-phosphoethanolamine aldehydohydrolase (arm) | 1-acyl-sn-glycero-3-phosphoethanolamine + H2O -> pmet_r_0379 | cytoplasm | - | NTE1 or PLB or SPO1 | -
r_0379No1: 1-Acyl-sn-glycero-3-phosphoethanolamine aldehydohydrolase (No1) | 1.4065e-07 prot_W0TDF9 + pmet_r_0379 -> fatty acid + sn-glycero-3-phosphoethanolamine | cytoplasm | - | NTE1 | -
r_0379No2: 1-Acyl-sn-glycero-3-phosphoethanolamine aldehydohydrolase (No2) | 1.4065e-07 prot_W0T2S9 + pmet_r_0379 -> fatty acid + sn-glycero-3-phosphoethanolamine | cytoplasm | - | PLB | -
r_0379No3: 1-Acyl-sn-glycero-3-phosphoethanolamine aldehydohydrolase (No3) | 1.4065e-07 prot_W0T759 + pmet_r_0379 -> fatty acid + sn-glycero-3-phosphoethanolamine | cytoplasm | - | SPO1 | -
r_0349No2: Triacylglycerol acylhydrolase (No2) | pmet_r_0349 + 1.7738e-06 prot_W0THU8 -> 1,2-diacyl-sn-glycerol + fatty acid | cytoplasm | - | KLMA_60413 | -
r_0349No3: Triacylglycerol acylhydrolase (No3) | pmet_r_0349 + 1.7738e-06 prot_W0TFW1 -> 1,2-diacyl-sn-glycerol + fatty acid | cytoplasm | - | KLMA_60415 | -
r_0349No4: Triacylglycerol acylhydrolase (No4) | pmet_r_0349 + 1.7738e-06 prot_W0TDJ3 -> 1,2-diacyl-sn-glycerol + fatty acid | cytoplasm | - | KLMA_60426 | -
r_0349No5: Triacylglycerol acylhydrolase (No5) | pmet_r_0349 + 1.7738e-06 prot_W0T5P9 -> 1,2-diacyl-sn-glycerol + fatty acid | cytoplasm | - | LDH1 | -
r_0349No6: Triacylglycerol acylhydrolase (No6) | pmet_r_0349 + 1.7738e-06 prot_W0T4J5 -> 1,2-diacyl-sn-glycerol + fatty acid | cytoplasm | - | TGL2 | -
r_0349No7: Triacylglycerol acylhydrolase (No7) | pmet_r_0349 + 1.7738e-06 prot_W0T3Z8 -> 1,2-diacyl-sn-glycerol + fatty acid | cytoplasm | - | TGL3 | -
r_0349No8: Triacylglycerol acylhydrolase (No8) | 1.7738e-06 prot_W0T7F0 + pmet_r_0349 -> 1,2-diacyl-sn-glycerol + fatty acid | cytoplasm | - | TGL4 | -
r_0348No2: acyl-CoA:1-acyl-sn-glycerol-3-phosphate 2-O-acyltransferase (No2) | pmet_r_0348 + 2.0129e-05 prot_W0TDL8 -> CoA + phosphatidate | cytoplasm | - | SLC1 | -
r_0348No3: acyl-CoA:1-acyl-sn-glycerol-3-phosphate 2-O-acyltransferase (No3) | pmet_r_0348 + 1.7738e-06 prot_W0T7F0 -> CoA + phosphatidate | cytoplasm | - | TGL4 | -
r_0025No1: ATP:beta-D-glucose 6-phosphotransferase (No1) | ATP + beta-D-glucose + 4.9781e-06 prot_W0T3P9 -> ADP + beta-D-glucose 6-phosphate + H+ | cytoplasm | - | GLK1 | -
arm_r_0029_REV: alpha-D-Glucose 6-phosphate ketol-isomerase (reversible) (arm) | beta-D-glucose 6-phosphate -> pmet_r_0029_REV | cytoplasm | - | KLMA_30562 or PGI1 | -
r_0029_REVNo1: alpha-D-Glucose 6-phosphate ketol-isomerase (reversible) (No1) | 6.2282e-07 prot_W0T8C0 + pmet_r_0029_REV -> alpha-D-glucose 6-phosphate | cytoplasm | - | KLMA_30562 | -
r_0029_REVNo2: alpha-D-Glucose 6-phosphate ketol-isomerase (reversible) (No2) | 8.3417e-08 prot_W0T4R5 + pmet_r_0029_REV -> alpha-D-glucose 6-phosphate | cytoplasm | - | PGI1 | -
r_0112_REV: UDP-D-glucose[c]<=>(1->3)-beta-D-glucan[c]+UDP[c] (reversible) | (1->3)-beta-D-glucan + H+ + UDP -> UDP-D-glucose | cytoplasm | - | FKS1 or FKS3 or FKS3 | -
arm_r_0528: UTP:cytidine 5'-phosphotransferase (arm) | cytidine + UTP -> pmet_r_0528 | cytoplasm | - | DAS2 or URK1 | -
r_0528No1: UTP:cytidine 5'-phosphotransferase (No1) | 8.6806e-05 prot_W0TCY7 + pmet_r_0528 -> CMP + H+ + UDP | cytoplasm | - | DAS2 | -
r_0528No2: UTP:cytidine 5'-phosphotransferase (No2) | 8.6806e-05 prot_W0TEH1 + pmet_r_0528 -> CMP + H+ + UDP | cytoplasm | - | URK1 | -
r_0531No1: UTP:ammonia ligase (ADP-forming) (No1) | ammonium + ATP + UTP + 1.9841e-05 prot_W0TIH4 -> ADP + CTP + 2 H+ + phosphate | cytoplasm | - | URA7 | -
r_0532No1: UTP:L-glutamine amido-ligase (ADP-forming) (No1) | ATP + H2O + L-glutamine + UTP + 1.9841e-05 prot_W0TIH4 -> ADP + CTP + 2 H+ + L-glutamate + phosphate | cytoplasm | - | URA7 | -
arm_r_0535: Uridine triphosphate pyrophosphohydrolase (arm) | H2O + UTP -> pmet_r_0535 | cytoplasm | - | GDA1 or HAM1 or YND1 | -
r_0535No1: Uridine triphosphate pyrophosphohydrolase (No1) | 2.924e-06 prot_W0T9T1 + pmet_r_0535 -> diphosphate + H+ + UMP | cytoplasm | - | GDA1 | -
r_0535No2: Uridine triphosphate pyrophosphohydrolase (No2) | 2.924e-06 prot_W0T6V3 + pmet_r_0535 -> diphosphate + H+ + UMP | cytoplasm | - | HAM1 | -
r_0535No3: Uridine triphosphate pyrophosphohydrolase (No3) | 2.924e-06 prot_W0TC99 + pmet_r_0535 -> diphosphate + H+ + UMP | cytoplasm | - | YND1 | -
r_0519_REVNo1: ATP:UDP phosphotransferase (reversible) (No1) | ADP + UTP + 2.0886e-05 prot_W0T4F5 -> ATP + UDP | cytoplasm | - | NDK1 | -
r_0677: L-serine[c]<=>dehydroalanine[c]+H2O[c] | L-serine -> dehydroalanine + H2O | cytoplasm | - | CHA1 or SDL1 | -
r_1129: 2-Aminoacrylate aminohydrolase | dehydroalanine + H2O -> ammonium + pyruvate | cytoplasm | - | CHA1 or SDL1 | -
r_0677_REV: L-serine[c]<=>dehydroalanine[c]+H2O[c] (reversible) | dehydroalanine + H2O -> L-serine | cytoplasm | - | CHA1 or SDL1 | -
r_1110: L-Serine:tRNA(Ser) ligase (AMP-forming) | ATP + L-serine + tRNA(Ser), cytoplasmic -> AMP + diphosphate + H+ + Ser-tRNA(Ser) | cytoplasm | - | DIA4 or SES1 | -
arm_r_0609: L-serine ammonia-lyase (arm) | L-serine -> pmet_r_0609 | cytoplasm | - | CHA1 or ILV1 or SDL1 | -
r_0609No1: L-serine ammonia-lyase (No1) | pmet_r_0609 + 9.6787e-07 prot_W0T2K0 -> ammonium + pyruvate | cytoplasm | - | CHA1 | -
r_0609No2: L-serine ammonia-lyase (No2) | pmet_r_0609 + 9.6787e-07 prot_W0TDS0 -> ammonium + pyruvate | cytoplasm | - | ILV1 | -
r_0609No3: L-serine ammonia-lyase (No3) | pmet_r_0609 + 9.6787e-07 prot_W0T6Q1 -> ammonium + pyruvate | cytoplasm | - | SDL1 | -
r_0621No1: L-serine hydro-lyase (adding homocysteine; L-cystathionine-forming) (No1) | L-homocysteine + L-serine + 1.292e-05 prot_W0T7F7 -> H2O + L-cystathionine | cytoplasm | - | CYS4 | -
r_0654: L-cystathionine L-homocysteine-lyase (deaminating; pyruvate-forming) | H2O + L-cystathionine -> ammonium + L-homocysteine + pyruvate | cytoplasm | - | STR3 | -
r_0814No1: L-serine hydro-lyase (adding indole; L-tryptophan-forming) (No1) | indole + L-serine + 5.76183e-06 prot_W0T8T6 -> H2O + L-tryptophan | cytoplasm | - | TRP5 | -
r_1186No1: L-Serine hydro-lyase (adding homocysteine) (No1) | L-serine + selenohomocysteine + 1.292e-05 prot_W0T7F7 -> H2O + L-selenocystathionine | cytoplasm | - | CYS4 | -
r_0851: Selenocystathionine L-homocysteine-lyase (deaminating) | H2O + L-selenocystathionine -> ammonium + pyruvate + selenohomocysteine | cytoplasm | - | STR3 | -
r_0852: 5-methyltetrahydropteroyltri-L-glutamate:L-selenohomocysteine Se-methyltransferase | 5-methyltetrahydropteroyltri-L-glutamic acid + selenohomocysteine -> L-selenomethionine + tetrahydropteroyltri-L-glutamic acid | cytoplasm | - | MET6 | -
r_0849: Selenomethionine methanethiol-lyase (deaminating) | H2O + L-selenomethionine -> 2-oxobutanoate + ammonium + methaneselenol | cytoplasm | - | CYS3 or KLMA_80406 | -
r_0850: Selenomethionine:tRNAMet ligase (AMP-forming) | ATP + L-selenomethionine + tRNA(Met), cytoplasmic -> AMP + diphosphate + Selenomethionyl-tRNA(Met) | cytoplasm | - | MES1 or MSM1 | -
arm_r_0616_REV: 5,10-Methylenetetrahydrofolate:glycine hydroxymethyltransferase (reversible) (arm) | L-serine + THF -> pmet_r_0616_REV | cytoplasm | - | SHM1 or SHM2 | -
r_0616_REVNo1: 5,10-Methylenetetrahydrofolate:glycine hydroxymethyltransferase (reversible) (No1) | 1.8519e-05 prot_W0TF11 + pmet_r_0616_REV -> 5,10-methylenetetrahydrofolate + 2 H+ + H2O + L-glycine | cytoplasm | - | SHM1 | -
arm_r_1020_REV: 5-methyltetrahydrofolate:NAD+ oxidoreductase (reversible) (arm) | 5,10-methylenetetrahydrofolate + H+ + NADH -> pmet_r_1020_REV | cytoplasm | - | MET12 or MET13 | -
r_1020_REVNo1: 5-methyltetrahydrofolate:NAD+ oxidoreductase (reversible) (No1) | 1.7361e-06 prot_W0THR2 + pmet_r_1020_REV -> 5-methyltetrahydrofolate + NAD | cytoplasm | - | MET12 | -
arm_r_1020: 5-methyltetrahydrofolate:NAD+ oxidoreductase (arm) | 5-methyltetrahydrofolate + NAD -> pmet_r_1020 | cytoplasm | - | MET12 or MET13 | -
r_1020No1: 5-methyltetrahydrofolate:NAD+ oxidoreductase (No1) | pmet_r_1020 + 1.7361e-06 prot_W0THR2 -> 5,10-methylenetetrahydrofolate + H+ + NADH | cytoplasm | - | MET12 | -
r_1020No2: 5-methyltetrahydrofolate:NAD+ oxidoreductase (No2) | pmet_r_1020 + 1.7361e-06 prot_W0T9G2 -> 5,10-methylenetetrahydrofolate + H+ + NADH | cytoplasm | - | MET13 | -
r_1020_REVNo2: 5-methyltetrahydrofolate:NAD+ oxidoreductase (reversible) (No2) | 1.7361e-06 prot_W0T9G2 + pmet_r_1020_REV -> 5-methyltetrahydrofolate + NAD | cytoplasm | - | MET13 | -
r_1105: glycine:tRNA(Gly) ligase (AMP-forming) | ATP + L-glycine + tRNA(Gly), cytoplasmic -> AMP + diphosphate + Gly-tRNA(Gly) + H+ | cytoplasm | - | GRS1 | -
r_0636No1: glycine:lipoylprotein oxidoreductase (decarboxylating and acceptor-aminomethylating) (No1) | L-glycine + lipoylprotein + 4.5687e-05 prot_W0TBH5 -> CO2 + S(8)-aminomethyldihydrolipoylprotein | cytoplasm | - | GCV2 | -
r_0616_REVNo2: 5,10-Methylenetetrahydrofolate:glycine hydroxymethyltransferase (reversible) (No2) | 1.8519e-05 prot_W0T6S6 + pmet_r_0616_REV -> 5,10-methylenetetrahydrofolate + 2 H+ + H2O + L-glycine | cytoplasm | - | SHM2 | -
r_0609_REVNo2: L-serine ammonia-lyase (reversible) (No2) | 9.6787e-07 prot_W0TDS0 + pmet_r_0609_REV -> L-serine | cytoplasm | - | ILV1 | -
r_0609_REVNo3: L-serine ammonia-lyase (reversible) (No3) | 9.6787e-07 prot_W0T6Q1 + pmet_r_0609_REV -> L-serine | cytoplasm | - | SDL1 | -
r_0138_REV: propanoyl-CoA:oxaloacetate C-propanoyltransferase (thioester-hydrolysing, 1-carboxyethyl-forming); (reversible) | H2O + oxaloacetate + propionyl-CoA -> 2-methylcitrate + CoA + H+ | cytoplasm | - | CIT1 or CIT3 | -
r_0138: propanoyl-CoA:oxaloacetate C-propanoyltransferase (thioester-hydrolysing, 1-carboxyethyl-forming); | 2-methylcitrate + CoA + H+ -> H2O + oxaloacetate + propionyl-CoA | cytoplasm | - | CIT1 or CIT3 | -
arm_r_0823: L-arogenate:2-oxoglutarate aminotransferase (arm) | L-arogenate + oxaloacetate -> pmet_r_0823 | cytoplasm | - | AAT1 or AAT2 | -
r_0823No1: L-arogenate:2-oxoglutarate aminotransferase (No1) | 4.8393e-07 prot_W0T718 + pmet_r_0823 -> H+ + L-aspartate + prephenate | cytoplasm | - | AAT1 | -
r_0594: L-aspartate:ammonia ligase (AMP-forming) | ammonium + ATP + L-aspartate -> AMP + diphosphate + H+ + L-asparagine | cytoplasm | - | ASN1 or KLMA_20665 | -
r_0595: L-Asparagine amidohydrolase | H2O + L-asparagine -> ammonium + L-aspartate | cytoplasm | - | ASP1 | -
r_0596: L-aspartate:L-glutamine amido-ligase (AMP-forming) | ATP + H2O + L-aspartate + L-glutamine -> AMP + diphosphate + H+ + L-asparagine + L-glutamate | cytoplasm | - | ASN1 or KLMA_20665 | -
r_1103: L-Asparagine:tRNA(Asn) ligase (AMP-forming) | ATP + L-asparagine + tRNA(Asn), cytoplasmic -> AMP + Asn-tRNA(Asn) + diphosphate | cytoplasm | - | DED81 or SLM5 | -
r_1113: L-Aspartate:tRNA(Asp) ligase (AMP-forming) | ATP + L-aspartate + tRNA(Asp), cytoplasmic -> AMP + Asp-tRNA(Asp) + diphosphate | cytoplasm | - | DPS1 or MSD1 | -
r_0612No1: ATP:L-aspartate 4-phosphotransferase (No1) | ATP + L-aspartate + 1.2237e-06 prot_W0TC56 -> 4-phospho-L-aspartate + ADP + H+ | cytoplasm | - | HOM3 | -
r_0634: L-Aspartate-4-semialdehyde:NADP+ oxidoreductase (phosphorylating) | 4-phospho-L-aspartate + 2 H+ + NADPH -> L-aspartate 4-semialdehyde + NADP(+) + phosphate | cytoplasm | - | HOM2 | -
r_0837No1: L-aspartate 1-carboxy-lyase (beta-alanine-forming) (No1) | H+ + L-aspartate + 3.6075e-05 prot_W0TAN7 -> beta-alanine + CO2 | cytoplasm | - | GAD1 | -
arm_r_0823_REV: L-arogenate:2-oxoglutarate aminotransferase (reversible) (arm) | H+ + L-aspartate + prephenate -> pmet_r_0823_REV | cytoplasm | - | AAT1 or AAT2 | -
r_0823_REVNo1: L-arogenate:2-oxoglutarate aminotransferase (reversible) (No1) | 8.6266e-07 prot_W0T718 + pmet_r_0823_REV -> L-arogenate + oxaloacetate | cytoplasm | - | AAT1 | -
arm_r_0037_REV: (S)-malate:NAD+ oxidoreductase (reversible) (arm) | H+ + NADH + oxaloacetate -> pmet_r_0037_REV | cytoplasm | - | MDH1 or MDH2 or MDH3 | -
r_0037_REVNo1: (S)-malate:NAD+ oxidoreductase (reversible) (No1) | 3.2413e-08 prot_W0TEG9 + pmet_r_0037_REV -> (S)-malate + NAD | cytoplasm | - | MDH1 | -
r_0037_REVNo2: (S)-malate:NAD+ oxidoreductase (reversible) (No2) | 3.2413e-08 prot_W0TAI6 + pmet_r_0037_REV -> (S)-malate + NAD | cytoplasm | - | MDH2 | -
r_0037_REVNo3: (S)-malate:NAD+ oxidoreductase (reversible) (No3) | 3.2413e-08 prot_W0TD84 + pmet_r_0037_REV -> (S)-malate + NAD | cytoplasm | - | MDH3 | -
r_0815: L-arogenate hydro-lyase (decarboxylating; L-phenylalanine-forming) | L-arogenate -> CO2 + H2O + L-phenylalanine | cytoplasm | - | PHA2 | -
r_0823_REVNo2: L-arogenate:2-oxoglutarate aminotransferase (reversible) (No2) | 8.6266e-07 prot_W0T8Z5 + pmet_r_0823_REV -> L-arogenate + oxaloacetate | cytoplasm | - | AAT2 | -
r_0819: prephenate hydro-lyase (decarboxylating; phenylpyruvate-forming) | H+ + prephenate -> CO2 + H2O + keto-phenylpyruvate | cytoplasm | - | PHA2 | -
r_0823No2: L-arogenate:2-oxoglutarate aminotransferase (No2) | 4.8393e-07 prot_W0T8Z5 + pmet_r_0823 -> H+ + L-aspartate + prephenate | cytoplasm | - | AAT2 | -
r_0840: Propanoyl-CoA:(acceptor) 2,3-oxidoreductase | FAD + H+ + propionyl-CoA -> FADH2 + propenoyl-CoA | cytoplasm | - | ACAD11 | -
r_0840_REV: Propanoyl-CoA:(acceptor) 2,3-oxidoreductase (reversible) | FADH2 + propenoyl-CoA -> FAD + H+ + propionyl-CoA | cytoplasm | - | ACAD11 | -
arm_r_0137_REV: Propionyladenylate:CoA propionyltransferase (reversible) (arm) | AMP + H+ + propionyl-CoA -> pmet_r_0137_REV | cytoplasm | - | ACS1 or ACS2 | -
r_0137_REVNo1: Propionyladenylate:CoA propionyltransferase (reversible) (No1) | 2.9551e-08 prot_W0T8F1 + pmet_r_0137_REV -> CoA + propionyladenylate | cytoplasm | - | ACS1 | -
arm_r_0137: Propionyladenylate:CoA propionyltransferase (arm) | CoA + propionyladenylate -> pmet_r_0137 | cytoplasm | - | ACS1 or ACS2 | -
r_0137No1: Propionyladenylate:CoA propionyltransferase (No1) | 2.9551e-08 prot_W0T8F1 + pmet_r_0137 -> AMP + H+ + propionyl-CoA | cytoplasm | - | ACS1 | -
r_0137No2: Propionyladenylate:CoA propionyltransferase (No2) | 2.9551e-08 prot_W0TC09 + pmet_r_0137 -> AMP + H+ + propionyl-CoA | cytoplasm | - | ACS2 | -
arm_r_0139_REV: ATP:propanoate adenyltransferase (reversible) (arm) | diphosphate + propionyladenylate -> pmet_r_0139_REV | cytoplasm | - | ACS1 or ACS2 | -
r_0139_REVNo1: ATP:propanoate adenyltransferase (reversible) (No1) | 2.9551e-08 prot_W0T8F1 + pmet_r_0139_REV -> ATP + propanoate | cytoplasm | - | ACS1 | -
arm_r_0139: ATP:propanoate adenyltransferase (arm) | ATP + propanoate -> pmet_r_0139 | cytoplasm | - | ACS1 or ACS2 | -
r_0139No1: ATP:propanoate adenyltransferase (No1) | 2.7612e-06 prot_W0T8F1 + pmet_r_0139 -> diphosphate + propionyladenylate | cytoplasm | - | ACS1 | -
r_0139No2: ATP:propanoate adenyltransferase (No2) | 2.7612e-06 prot_W0TC09 + pmet_r_0139 -> diphosphate + propionyladenylate | cytoplasm | - | ACS2 | -
arm_r_1201: Propanoate:CoA ligase (AMP-forming) (arm) | ATP + CoA + propanoate -> pmet_r_1201 | cytoplasm | - | ACS1 or ACS2 | -
r_1201No1: Propanoate:CoA ligase (AMP-forming) (No1) | 2.7612e-06 prot_W0T8F1 + pmet_r_1201 -> AMP + diphosphate + H+ + propionyl-CoA | cytoplasm | - | ACS1 | -
r_1201No2: Propanoate:CoA ligase (AMP-forming) (No2) | 2.7612e-06 prot_W0TC09 + pmet_r_1201 -> AMP + diphosphate + H+ + propionyl-CoA | cytoplasm | - | ACS2 | -
r_0139_REVNo2: ATP:propanoate adenyltransferase (reversible) (No2) | 2.9551e-08 prot_W0TC09 + pmet_r_0139_REV -> ATP + propanoate | cytoplasm | - | ACS2 | -
r_0137_REVNo2: Propionyladenylate:CoA propionyltransferase (reversible) (No2) | 2.9551e-08 prot_W0TC09 + pmet_r_0137_REV -> CoA + propionyladenylate | cytoplasm | - | ACS2 | -
r_0842_REV: 3-Hydroxypropionyl-CoA hydro-lyase (reversible) | H2O + propenoyl-CoA -> 3-hydroxypropionyl-CoA | cytoplasm | - | FOX2 | -
r_0842: 3-Hydroxypropionyl-CoA hydro-lyase | 3-hydroxypropionyl-CoA -> H2O + propenoyl-CoA | cytoplasm | - | FOX2 | -
r_0651No2: L-cysteine:2-oxoglutarate aminotransferase (No2) | 8.6266e-07 prot_W0T8Z5 + pmet_r_0651 -> DL-glutamate + mercaptopyruvate | cytoplasm | - | AAT2 | -
r_0702: L-Leucine:tRNA(Leu) ligase (AMP-forming) | ATP + L-leucine + tRNA(Leu), cytoplasmic -> AMP + diphosphate + Leu-tRNA(Leu) | cytoplasm | - | CDC60 or NAM2 | -
r_0591No2: L-Aspartate:2-oxoglutarate aminotransferase (No2) | pmet_r_0591 + 8.6266e-07 prot_W0T8Z5 -> L-glutamate + oxaloacetate | cytoplasm | - | AAT2 | -
r_0662_REVNo2: L-cysteate:2-oxoglutarate aminotransferase (reversible) (No2) | 4.1459e-07 prot_W0T8Z5 + pmet_r_0662_REV -> 2-oxoglutarate + L-cysteate | cytoplasm | - | AAT2 | -
r_0586No2: L-Glutamate:NAD+ oxidoreductase (deaminating) (No2) | pmet_r_0586 + 8.0749e-07 prot_W0TCB9 -> H2O + L-glutamate + NAD | cytoplasm | - | GDH3 | -
r_0035No2: oxalosuccinate carboxy-lyase (2-oxoglutarate-forming) (No2) | pmet_r_0035 + 3.858e-06 prot_W0TBI1 -> 2-oxoglutarate + CO2 + 2 H+ | cytoplasm | - | IDP2 | -
r_0049No2: Isocitrate:NADP+ oxidoreductase (No2) | 4.7646e-06 prot_W0TBI1 + pmet_r_0049 -> NADPH + oxalosuccinate | cytoplasm | - | IDP2 | -
r_0316: Squalene,hydrogen-donor:oxygen oxidoreductase (2,3-epoxidizing) | H+ + NADPH + oxygen + squalene -> (S)-2,3-epoxysqualene + H2O + NADP(+) | cytoplasm | - | ERG1 | -
r_0317No1: (S)-2,3-Epoxysqualene mutase (cyclizing, lanosterol-forming) (No1) | (S)-2,3-epoxysqualene + 7.6947e-07 prot_W0T9Z7 -> lanosterol | cytoplasm | - | ERG7 | -
r_0320: Lanosterol,NADPH:oxygen oxidoreductase (14-methyl cleaving) | 2 H+ + lanosterol + 3 NADPH + 3 oxygen -> 4,4-dimethyl-5alpha-cholesta-8,14,24-trien-3beta-ol + formate + 4 H2O + 3 NADP(+) | cytoplasm | - | CYP707A7 | -
r_0319: 4,4-dimethyl-5a-cholesta-8,24-dien-3b-ol:NADP+ D14-oxidoreductase | 4,4-dimethyl-5alpha-cholesta-8,14,24-trien-3beta-ol + H+ + NADPH -> 14-demethyllanosterol + NADP(+) | cytoplasm | - | ERG24 | -
r_0327: 14-demethyllanosterol[c]+3 H+[c]+3 NADPH[c]+3 oxygen[c]=>4alpha-methylzymosterol-4-carboxylate[c]+4 H2O[c]+3 NADP(+)[c] | 14-demethyllanosterol + 3 H+ + 3 NADPH + 3 oxygen -> 4alpha-methylzymosterol-4-carboxylate + 4 H2O + 3 NADP(+) | cytoplasm | - | ERG25 | -
arm_r_1276: active diffusion: lanosterol [c]=>[e] (arm) | ATP + H2O + lanosterol -> pmet_r_1276 | cytoplasm | - | DNF3 or DRS2 or NEO1 or SPF1 or YPK9 | -
r_1052: (2E,6E)-farnesyl-diphosphate:isopentenyl-diphosphate farnesyltranstransferase (adding 3 isopentenyl units) | farnesyl diphosphate + 3 H+ + 3 isopentenyl diphosphate -> 3 diphosphate + hexaprenyl diphosphate | cytoplasm | - | COQ1 | -
r_1058: trans,trans-Farnesyl-diphosphate:isopentenyl-diphosphate farnesyltranstransferase | farnesyl diphosphate + isopentenyl diphosphate -> diphosphate + geranylgeranyl diphosphate | cytoplasm | - | BTS1 | -
r_1053: geranylgeranyl-diphosphate:isopentenyl-diphosphate transferase (adding 2 isopentenyl units) | geranylgeranyl diphosphate + 3 H+ + 2 isopentenyl diphosphate -> 2 diphosphate + hexaprenyl diphosphate | cytoplasm | - | COQ1 | -
r_1062: (2E,6E)-farnesyl-diphosphate:isopentenyl-diphosphate cistransferase (adding 8 isopentenyl units) | farnesyl diphosphate + 8 isopentenyl diphosphate -> di-trans,poly-cis-Undecaprenyl diphosphate + 8 diphosphate | cytoplasm | - | NUS1 | -
r_1062_REV: (2E,6E)-farnesyl-diphosphate:isopentenyl-diphosphate cistransferase (adding 8 isopentenyl units) (reversible) | di-trans,poly-cis-Undecaprenyl diphosphate + 8 diphosphate -> farnesyl diphosphate + 8 isopentenyl diphosphate | cytoplasm | - | NUS1 | -
r_1213: squalene synthase | 2 farnesyl diphosphate + H+ + NADPH -> 2 diphosphate + NADP(+) + squalene | cytoplasm | - | ERG9 | -
r_1025No1: protoheme IX farnesyltransferase (No1) | farnesyl diphosphate + ferroheme b + 2 H+ + H2O + 8.4175e-05 prot_W0T9N5 -> diphosphate + heme o | cytoplasm | - | COX10 | -
r_1022: heme o[c]<=>heme a[c] | H2O + heme o -> 4 H+ + heme a | cytoplasm | - | COX15 | -
r_1022_REV: heme o[c]<=>heme a[c] (reversible) | 4 H+ + heme a -> H2O + heme o | cytoplasm | - | COX15 | -
r_1055: Isopentenyl-diphosphate delta3-delta2-isomerase | isopentenyl diphosphate -> prenyl diphosphate | cytoplasm | - | IDI1 | -
r_1056: Dimethylallyl-diphosphate:isopentenyl-diphosphate dimethylallyltranstransferase | isopentenyl diphosphate + prenyl diphosphate -> diphosphate + geranyl diphosphate | cytoplasm | - | BTS1 or FPS1 | -
r_1057: Geranyl-diphosphate:isopentenyl-diphosphate geranyltrans-transferase | geranyl diphosphate + isopentenyl diphosphate -> diphosphate + farnesyl diphosphate | cytoplasm | - | BTS1 or FPS1 | -
r_1055_REV: Isopentenyl-diphosphate delta3-delta2-isomerase (reversible) | prenyl diphosphate -> isopentenyl diphosphate | cytoplasm | - | IDI1 | -
r_1063_REVNo1: delta2-isopentenyl-diphosphate:tRNA isopentenyltransferase (reversible) (No1) | prenyl diphosphate + tRNA + 0.00027778 prot_W0TAL6 -> diphosphate + tRNA containing 6-isopentenyladenosine | cytoplasm | - | miaA | -
r_1063No1: delta2-isopentenyl-diphosphate:tRNA isopentenyltransferase (No1) | diphosphate + tRNA containing 6-isopentenyladenosine + 0.00027778 prot_W0TAL6 -> prenyl diphosphate + tRNA | cytoplasm | - | miaA | -
r_0939No1: 5-amino-6-(5-phosphoribitylamino)uracil[c]+H2O[c]=>5-amino-6-(D-ribitylamino)uracil[c]+phosphate[c] (No1) | 5-amino-6-(5-phosphoribitylamino)uracil + H2O + 3.9683e-05 prot_W0TFQ0 -> 5-amino-6-(D-ribitylamino)uracil + phosphate | cytoplasm | - | RIB3 | -
r_0188: Hexanoyl-CoA:(acceptor) 2,3-oxidoreductase | FAD + H+ + hexanoyl-CoA -> FADH2 + trans-hex-2-enoyl-CoA | cytoplasm | - | ACAD11 or POX1 | -
r_0299_REV: (S)-Hydroxyhexanoyl-CoA hydro-lyase (reversible) | H2O + trans-hex-2-enoyl-CoA -> (S)-hydroxyhexanoyl-CoA | cytoplasm | - | FOX2 | -
r_0299: (S)-Hydroxyhexanoyl-CoA hydro-lyase | (S)-hydroxyhexanoyl-CoA -> H2O + trans-hex-2-enoyl-CoA | cytoplasm | - | FOX2 | -
arm_r_0297: (S)-hydroxyhexanoyl-CoA:NAD+ oxidoreductase (arm) | (S)-hydroxyhexanoyl-CoA + NAD -> pmet_r_0297 | cytoplasm | - | FOX2 or KLMA_30357 | -
r_0297No1: (S)-hydroxyhexanoyl-CoA:NAD+ oxidoreductase (No1) | 9.8155e-07 prot_W0TJE4 + pmet_r_0297 -> 3-oxohexanoyl-CoA + H+ + NADH | cytoplasm | - | FOX2 | -
arm_r_0297_REV: (S)-hydroxyhexanoyl-CoA:NAD+ oxidoreductase (reversible) (arm) | 3-oxohexanoyl-CoA + H+ + NADH -> pmet_r_0297_REV | cytoplasm | - | FOX2 or KLMA_30357 | -
r_0297_REVNo1: (S)-hydroxyhexanoyl-CoA:NAD+ oxidoreductase (reversible) (No1) | 1.5347e-05 prot_W0TJE4 + pmet_r_0297_REV -> (S)-hydroxyhexanoyl-CoA + NAD | cytoplasm | - | FOX2 | -
r_0297_REVNo2: (S)-hydroxyhexanoyl-CoA:NAD+ oxidoreductase (reversible) (No2) | 1.5347e-05 prot_W0T7P9 + pmet_r_0297_REV -> (S)-hydroxyhexanoyl-CoA + NAD | cytoplasm | - | KLMA_30357 | -
r_0297No2: (S)-hydroxyhexanoyl-CoA:NAD+ oxidoreductase (No2) | 9.8155e-07 prot_W0T7P9 + pmet_r_0297 -> 3-oxohexanoyl-CoA + H+ + NADH | cytoplasm | - | KLMA_30357 | -
r_0650_REVNo2: L-Cysteine:2-oxoglutarate aminotransferase (reversible) (No2) | 4.1459e-07 prot_W0T8Z5 + pmet_r_0650_REV -> 2-oxoglutarate + L-cysteine | cytoplasm | - | AAT2 | -
r_0676_REVNo2: 4-methylthio-2-oxobutanoate[c]+L-glutamate[c]<=>2-oxoglutarate[c]+L-methionine[c] (reversible) (No2) | 8.6266e-07 prot_W0T8Z5 + pmet_r_0676_REV -> 4-methylthio-2-oxobutanoate + L-glutamate | cytoplasm | - | AAT2 | -
r_0729No2: protein lysine[c]+S-adenosyl-L-methionine[c]<=>protein N6-methyl-L-lysine[c]+S-adenosyl-L-homocysteine[c] (No2) | pmet_r_0729 + 0.0073099 prot_W0TAE4 -> H+ + protein N6-methyl-L-lysine + S-adenosyl-L-homocysteine | cytoplasm | - | DOT1 | -
r_0729No3: protein lysine[c]+S-adenosyl-L-methionine[c]<=>protein N6-methyl-L-lysine[c]+S-adenosyl-L-homocysteine[c] (No3) | pmet_r_0729 + 0.0073099 prot_W0TF85 -> H+ + protein N6-methyl-L-lysine + S-adenosyl-L-homocysteine | cytoplasm | - | GCD11 | -
r_0729No4: protein lysine[c]+S-adenosyl-L-methionine[c]<=>protein N6-methyl-L-lysine[c]+S-adenosyl-L-homocysteine[c] (No4) | pmet_r_0729 + 0.0073099 prot_W0TEP4 -> H+ + protein N6-methyl-L-lysine + S-adenosyl-L-homocysteine | cytoplasm | - | SET1 | -